Amino sugar and nucleotide sugar metabolism - Salmonella enterica subsp. enterica serovar Newport USMARC-S3124.1
KEGG pathway senn00520
Organism: Salmonella enterica subsp. enterica serovar Newport USMARC-S3124.1 (Prokaryotes > Bacteria > Enterobacteria > Salmonella)
Derived from the reference map by orthology, which does not show that the pathway is active here.
Class: Metabolism > Glycan biosynthesis and metabolism

## UDP-MurNAc biosynthesis, Fru-6P => UDP-MurNAc (module M00995, complete in this genome)
(1) D-Fructose 6-phosphate => D-Glucosamine 6-phosphate. L-Glutamine + D-Fructose 6-phosphate <=> L-Glutamate + D-Glucosamine 6-phosphate (R00768, EC 2.6.1.16). Catalysed by glutamine---fructose-6-phosphate transaminase (isomerizing): SN31241_160.
(2) D-Glucosamine 6-phosphate <=> alpha-D-Glucosamine 1-phosphate. alpha-D-Glucosamine 1-phosphate <=> D-Glucosamine 6-phosphate (R02060, EC 5.4.2.10). Catalysed by phosphoglucosamine mutase: SN31241_44160.
(3) alpha-D-Glucosamine 1-phosphate => N-Acetyl-alpha-D-glucosamine 1-phosphate. Acetyl-CoA + alpha-D-Glucosamine 1-phosphate <=> CoA + N-Acetyl-alpha-D-glucosamine 1-phosphate (R05332, EC 2.3.1.157). Catalysed by bifunctional UDP-N-acetylglucosamine pyrophosphorylase / glucosamine-1-phosphate N-acetyltransferase: SN31241_150.
(4) N-Acetyl-alpha-D-glucosamine 1-phosphate => UDP-N-acetyl-alpha-D-glucosamine. UTP + N-Acetyl-alpha-D-glucosamine 1-phosphate <=> Diphosphate + UDP-N-acetyl-alpha-D-glucosamine (R00416, EC 2.7.7.23). Catalysed by bifunctional UDP-N-acetylglucosamine pyrophosphorylase / glucosamine-1-phosphate N-acetyltransferase: SN31241_150.
(5) UDP-N-acetyl-alpha-D-glucosamine => UDP-N-acetyl-3-(1-carboxyvinyl)-D-glucosamine. Phosphoenolpyruvate + UDP-N-acetyl-alpha-D-glucosamine <=> UDP-N-acetyl-3-(1-carboxyvinyl)-D-glucosamine + Orthophosphate (R00660, EC 2.5.1.7). Catalysed by UDP-N-acetylglucosamine 1-carboxyvinyltransferase: SN31241_44300.
(6) UDP-N-acetyl-3-(1-carboxyvinyl)-D-glucosamine => UDP-N-acetylmuramate. UDP-N-acetylmuramate + NAD+ <=> UDP-N-acetyl-3-(1-carboxyvinyl)-D-glucosamine + NADH + H+ (R03191, EC 1.3.1.98). Catalysed by UDP-N-acetylmuramate dehydrogenase: SN31241_45540. Alternatively: UDP-N-acetylmuramate + NADP+ <=> UDP-N-acetyl-3-(1-carboxyvinyl)-D-glucosamine + NADPH + H+ (R03192, EC 1.3.1.98). Catalysed by UDP-N-acetylmuramate dehydrogenase: SN31241_45540.

## UDP-Glc biosynthesis, Glc => UDP-Glc (module M00549, complete in this genome)
(1) alpha-D-Glucose => alpha-D-Glucose 6-phosphate. ATP + alpha-D-Glucose <=> ADP + alpha-D-Glucose 6-phosphate (R01786, EC 2.7.1.2). Catalysed by glucokinase: SN31241_35130.
(2) alpha-D-Glucose 6-phosphate <=> D-Glucose 1-phosphate. D-Glucose 1-phosphate <=> alpha-D-Glucose 6-phosphate (R00959, EC 5.4.2.2). Catalysed by phosphoglucomutase: SN31241_16980.
(3) D-Glucose 1-phosphate <=> UDP-glucose. UTP + D-Glucose 1-phosphate <=> Diphosphate + UDP-glucose (R00289, EC 2.7.7.9). Catalysed by UTP--glucose-1-phosphate uridylyltransferase: SN31241_28350, SN31241_32040.

## GDP-Man biosynthesis, Fru-6P => GDP-Man (module M01000, complete in this genome)
(1) D-Fructose 6-phosphate <=> D-Mannose 6-phosphate. D-Mannose 6-phosphate <=> D-Fructose 6-phosphate (R00772, EC 5.3.1.8). Catalysed by mannose-6-phosphate isomerase: SN31241_25350.
(2) D-Mannose 6-phosphate <=> D-Mannose 1-phosphate (R01818, EC 5.4.2.8). Catalysed by phosphomannomutase: SN31241_31860, SN31241_32100.
(3) D-Mannose 1-phosphate <=> GDP-mannose. GTP + D-Mannose 1-phosphate <=> Diphosphate + GDP-mannose (R00885, EC 2.7.7.13). Catalysed by mannose-1-phosphate guanylyltransferase: SN31241_31870, SN31241_32110.

## UDP-Gal biosynthesis, Gal => UDP-Gal (module M00554, complete in this genome)
(1) alpha-D-Galactose => alpha-D-Galactose 1-phosphate. ATP + alpha-D-Galactose <=> ADP + alpha-D-Galactose 1-phosphate (R01092, EC 2.7.1.6). Catalysed by galactokinase: SN31241_17730.
(2) alpha-D-Galactose 1-phosphate <=> UDP-alpha-D-galactose. UDP-glucose + alpha-D-Galactose 1-phosphate <=> D-Glucose 1-phosphate + UDP-alpha-D-galactose (R00955, EC 2.7.7.12). Catalysed by UDPglucose--hexose-1-phosphate uridylyltransferase: SN31241_17740.

## UDP-Galf biosynthesis, UDP-Glc => UDP-Galf (module M01004, complete in this genome)
(1) UDP-glucose <=> UDP-alpha-D-galactose (R00291, EC 5.1.3.2). Catalysed by UDP-glucose 4-epimerase: SN31241_17750.
(2) UDP-alpha-D-galactose <=> UDP-alpha-D-galactofuranose (R00505, EC 5.4.99.9). Catalysed by UDP-galactopyranose mutase: SN31241_17190.

## Further reactions
  1,6-Anhydro-N-acetyl-beta-muramate => N-Acetylmuramic acid 6-phosphate. ATP + 1,6-Anhydro-N-acetyl-beta-muramate + H2O <=> ADP + N-Acetylmuramic acid 6-phosphate (R12755, EC 2.7.1.170). Catalysed by anhydro-N-acetylmuramic acid kinase: SN31241_25130.
  UDP-glucose => UDP-glucuronate. UDP-glucose + H2O + 2 NAD+ <=> UDP-glucuronate + 2 NADH + 2 H+ (R00286, EC 1.1.1.22). Catalysed by UDPglucose 6-dehydrogenase: SN31241_31830.
  N-Acetyl-D-glucosamine => N-Acetyl-D-glucosamine 6-phosphate. ATP + N-Acetyl-D-glucosamine <=> ADP + N-Acetyl-D-glucosamine 6-phosphate (R01201, EC 2.7.1.59). Catalysed by N-acetylglucosamine kinase: SN31241_22880.
  D-Glucosamine 6-phosphate => D-Fructose 6-phosphate. D-Glucosamine 6-phosphate + H2O <=> D-Fructose 6-phosphate + Ammonia (R00765, EC 3.5.99.6). Catalysed by glucosamine-6-phosphate deaminase: SN31241_16830.
  UDP-N-acetyl-alpha-D-glucosamine <=> UDP-N-acetyl-D-mannosamine (R00420, EC 5.1.3.14). Catalysed by UDP-N-acetylglucosamine 2-epimerase (non-hydrolysing): SN31241_48020.
  N-Acetyl-D-mannosamine => N-Acetyl-D-mannosamine 6-phosphate. ATP + N-Acetyl-D-mannosamine <=> ADP + N-Acetyl-D-mannosamine 6-phosphate (R02705, EC 2.7.1.60). Catalysed by N-acylmannosamine kinase: SN31241_44600.
  N-Acetyl-D-mannosamine 6-phosphate <=> N-Acetyl-D-glucosamine 6-phosphate. N-Acetyl-D-glucosamine 6-phosphate <=> N-Acetyl-D-mannosamine 6-phosphate (R02087, EC 5.1.3.9). Catalysed by N-acylglucosamine-6-phosphate 2-epimerase: SN31241_21960, SN31241_44610.
  N-Acetyl-D-glucosamine 6-phosphate => D-Glucosamine 6-phosphate. N-Acetyl-D-glucosamine 6-phosphate + H2O <=> D-Glucosamine 6-phosphate + Acetate (R02059, EC 3.5.1.25). Catalysed by N-acetylglucosamine-6-phosphate deacetylase: SN31241_16820.
  N-Acetyl-D-glucosamine => N-Acetyl-D-glucosamine 6-phosphate. Protein N(pi)-phospho-L-histidine + N-Acetyl-D-glucosamine <=> Protein histidine + N-Acetyl-D-glucosamine 6-phosphate (R05199, EC 2.7.1.193). Catalysed by sugar PTS system EIIA component: SN31241_35390; N-acetylglucosamine PTS system EIICBA or EIICB component: SN31241_16840.
  Chitobiose => N-Acetyl-D-glucosamine. Chitobiose + H2O <=> 2 N-Acetyl-D-glucosamine (R00022, EC 3.2.1.52). Catalysed by beta-N-acetylhexosaminidase: SN31241_22770.
  N-Acetylmuramic acid 6-phosphate <=> N-Acetyl-D-glucosamine 6-phosphate. (R)-Lactate + N-Acetyl-D-glucosamine 6-phosphate <=> N-Acetylmuramic acid 6-phosphate + H2O (R08555, EC 4.2.1.126). Catalysed by N-acetylmuramic acid 6-phosphate etherase: SN31241_36820.
  N-Acetylmuramate => N-Acetylmuramic acid 6-phosphate. N-Acetylmuramate + Protein N(pi)-phospho-L-histidine <=> N-Acetylmuramic acid 6-phosphate + Protein histidine (R08559, EC 2.7.1.192). Catalysed by sugar PTS system EIIA component: SN31241_35390.
  alpha-D-Glucose 6-phosphate <=> beta-D-Fructose 6-phosphate (R02740, EC 5.3.1.9). Catalysed by glucose-6-phosphate isomerase: SN31241_5380.
  alpha-D-Glucose 6-phosphate <=> D-Fructose 6-phosphate (R13199, EC 5.3.1.9). Catalysed by glucose-6-phosphate isomerase: SN31241_5380.
  D-Glucose 1-phosphate <=> ADP-glucose. ATP + D-Glucose 1-phosphate <=> Diphosphate + ADP-glucose (R00948, EC 2.7.7.27). Catalysed by glucose-1-phosphate adenylyltransferase: SN31241_3570.
  D-Glucose 1-phosphate <=> CDP-glucose. CTP + D-Glucose 1-phosphate <=> Diphosphate + CDP-glucose (R00956, EC 2.7.7.33). Catalysed by glucose-1-phosphate cytidylyltransferase: SN31241_31980.
  D-Glucose 1-phosphate => dTDP-glucose. dTTP + D-Glucose 1-phosphate <=> Diphosphate + dTDP-glucose (R02328, EC 2.7.7.24). Catalysed by glucose-1-phosphate thymidylyltransferase: SN31241_32010.
  UDP-L-arabinose <=> UDP-L-arabinofuranose (R09009, EC 5.4.99.9). Catalysed by UDP-galactopyranose mutase: SN31241_17190.
  D-Mannose => D-Mannose 6-phosphate. Protein N(pi)-phospho-L-histidine + D-Mannose <=> Protein histidine + D-Mannose 6-phosphate (R02630, EC 2.7.1.191). Catalysed by mannose PTS system EIIA component: SN31241_15810; mannose PTS system EIIAB component: SN31241_29150; mannose PTS system EIIC component: SN31241_29160; mannose PTS system EIID component: SN31241_29170.
  D-Fructose => D-Fructose 6-phosphate. ATP + D-Fructose <=> ADP + D-Fructose 6-phosphate (R00760, EC 2.7.1.4). Catalysed by fructokinase: SN31241_13910.
  D-Glucose => alpha-D-Glucose 6-phosphate. Protein N(pi)-phospho-L-histidine + D-Glucose <=> Protein histidine + alpha-D-Glucose 6-phosphate (R02738, EC 2.7.1.199). Catalysed by sugar PTS system EIIA component: SN31241_35390; glucose PTS system EIICB or EIICBA component: SN31241_22710.

## Modules complete in this genome
  UDP-Glc biosynthesis, Glc => UDP-Glc (M00549)
  UDP-Gal biosynthesis, Gal => UDP-Gal (M00554)
  UDP-GlcNAc biosynthesis, prokaryotes, Fru-6P => UDP-GlcNAc (M00909)
  UDP-MurNAc biosynthesis, Fru-6P => UDP-MurNAc (M00995)
  UDP-Galf biosynthesis, UDP-Glc => UDP-Galf (M01004)
  GDP-Man biosynthesis, Fru-6P => GDP-Man (M01000)
